One subsystem of Path2Models BMID000000141226, a genome-scale metabolic model of Desulfovibrio aespoeensis (strain ATCC 700646 / DSM 10631 / Aspo-2): 1 reaction and 1 gene.
The model assigns no subsystems; reactions are grouped by the KEGG pathway of their KEGG reaction, so a group may be only a fragment of its pathway. Arrows are two-way because the pipeline did not curate directions.

- H(+) + malonyl-CoA(5-) + ADP + phosphate ⇌ acetyl-CoA(4-) + ATP + bicarbonate in the intracellular. Acetyl-CoA:carbon-dioxide ligase (ADP-forming) (EC 6.4.1.2), encoded by Daes_2080.

Subsystem: Aflatoxin biosynthesis